AGORA2 Enterococcus faecalis ATCC 10100: Glycerophospholipid metabolism (part 1 of 2)
Organism: Enterococcus faecalis ATCC 10100
170 reactions and 59 genes.

reaction | equation | compartment | EC | gene rule | PMID
14-methyl-hexa-decanoyl-ACP[acyl-carrier-protein] transferase | 14-methyl-hexa-decanoyl-ACP + CoA <=> acyl carrier protein + fa12coa,Anteiso-C17:0 CoA Anteisoheptadecanoyl-CoA | cytosol | 2.3.1.180 | WOW_RS15935 or WP_002356280.1 | -
2-methylbutanoyl-CoA[acyl-carrier-protein] transferase | 2-methylbutanoyl-CoA(4-) + acyl carrier protein <=> 2-methylbutanoyl-ACP,2-methylbutyryl-ACP + CoA | cytosol | 2.3.1.180 | WOW_RS15935 or WP_002356280.1 | -
12-methyl-tetra-decanoyl-ACP[acyl-carrier-protein] transferase | 12-methyl-tetra-decanoyl-ACP + CoA <=> acyl carrier protein + fa4coa,Anteiso-C15:0 CoA Anteisopentadecanoyl-CoA | cytosol | 2.3.1.180 | WOW_RS15935 or WP_002356280.1 | -
2-methylpropionyl-CoA[acyl-carrier-protein] transferase | acyl carrier protein + isobutyryl-CoA(4-) <=> 2-methylpropionyl-ACP,isobutyryl-ACP + CoA | cytosol | 2.3.1.180 | WP_002356280.1 or WOW_RS15935 | -
14-methyl-pentadecanoyl-ACP[acyl-carrier-protein] transferase | 14-methyl-pentadecanoyl-ACP + CoA <=> acyl carrier protein + fa6coa,Iso-C16:0 CoA Isohexadecanoyl-CoA | cytosol | 2.3.1.180 | WOW_RS15935 or WP_002356280.1 | -
15-methyl-hexa-decanoyl-ACP[acyl-carrier-protein] transferase | 15-methyl-hexa-decanoyl-ACP + CoA <=> acyl carrier protein + fa11coa, Iso-C17:0 CoA Isoheptadecanoyl-CoA | cytosol | 2.3.1.180 | WOW_RS15935 or WP_002356280.1 | -
13-methyl-tetra-decanoyl-ACP[acyl-carrier-protein] transferase | 13-methyl-tetra-decanoyl-ACP + CoA <=> acyl carrier protein + fa3coa,Iso-C15:0 CoA Isopentadecanoyl-CoA | cytosol | 2.3.1.180 | WOW_RS15935 or WP_002356280.1 | -
12-methyl-tridecanoyl-ACP[acyl-carrier-protein] transferase | 12-methyl-tridecanoyl-ACP + CoA <=> acyl carrier protein + fa1coa,Iso-C14:0 CoA Isotetradecanoyl-CoA | cytosol | 2.3.1.180 | WP_002356280.1 or WOW_RS15935 | -
3-methylbutanoyl-CoA[acyl-carrier-protein] transferase | acyl carrier protein + Isovaleryl-CoA <=> 3-methylbutanoyl-ACP,isovaleryl-ACP + CoA | cytosol | 2.3.1.180 | WP_002356280.1 or WOW_RS15935 | -
hexadecanoyl-ACP[acyl-carrier-protein] transferase | CoA + Palmitoyl-ACP (n-C16:0ACP) <=> acyl carrier protein + Palmitoyl-CoA (n-C16:0CoA) | cytosol | 2.3.1.180 | WOW_RS15935 or WP_002356280.1 | -
stearyl-ACP[acyl-carrier-protein] transferase | CoA + Octadecanoyl-ACP (n-C18:0ACP) <=> acyl carrier protein + Stearoyl-CoA (n-C18:0CoA) | cytosol | 2.3.1.180 | WP_002356280.1 or WOW_RS15935 | -
tetradecanoyl-ACP[acyl-carrier-protein] transferase | CoA + Myristoyl-ACP (n-C14:0ACP) <=> acyl carrier protein + Tetradecanoyl-CoA (n-C14:0CoA) | cytosol | 2.3.1.180 | WP_002356280.1 or WOW_RS15935 | -
myristoyl-1-acylglycerol-3-phosphate O-acyltransferase | 1-tetradecanoyl-sn-glycerol 3-phosphate + Tetradecanoyl-CoA (n-C14:0CoA) => CoA + 1,2-ditetradecanoyl-sn-glycerol 3-phosphate | cytosol | 2.3.1.51 | WP_002356461.1 or WOW_RS15280 | -
CDP-diacylglycerol synthetase (n-C14:0) | CTP + H+ + 1,2-ditetradecanoyl-sn-glycerol 3-phosphate => CDP-1,2-ditetradecanoylglycerol + Diphosphate | cytosol | 2.7.7.41 | WOW_RS14520 or WP_002359680.1 | -
Phosphatidylglycerol synthase (n-C14:0) | CDP-1,2-ditetradecanoylglycerol + Glycerol 3-phosphate => CMP + H+ + Phosphatidylglycerophosphate (ditetradecanoyl, n-C14:0) | cytosol | 2.7.8.5 | WP_002365382.1 or WOW_RS17405 | -
phosphatidylglycerol phosphate phosphatase (n-C14:0) | H2O + Phosphatidylglycerophosphate (ditetradecanoyl, n-C14:0) => Phosphatidylglycerol (ditetradecanoyl, n-C14:0) + phosphate | cytosol | 3.1.3.27 | WP_010710809.1 | -
myristoyl-cardiolipin synthase | 2 Phosphatidylglycerol (ditetradecanoyl, n-C14:0) <=> cardiolipin (tetratetradecanoyl, n-C14:0) + Glycerol | cytosol | 2.7.8.- | WOW_RS06250 or WOW_RS11190 | -
palmitoyl-cardiolipin synthase | 2 Phosphatidylglycerol (dihexadecanoyl, n-C16:0) <=> cardiolipin (tetrahexadecanoyl, n-C16:0) + Glycerol | cytosol | 2.7.8.- | WOW_RS06250 or WOW_RS11190 | -
stearoyl-cardiolipin synthase | 2 Phosphatidylglycerol (dioctadecanoyl, n-C18:0) <=> cardiolipin (tetraoctadecanoyl, n-C18:0) + Glycerol | cytosol | 2.7.8.- | WOW_RS11190 or WOW_RS06250 | -
anteisopentadecanoyl-cardiolipin synthase | 2 Phosphatidylglycerol (12-methyl-tetradecanoyl, anteiso-C15) <=> cardiolipin (12-methyl-tetradecanoyl, anteiso-C15) + Glycerol | cytosol | 2.7.8.- | WOW_RS06250 or WOW_RS11190 | -
anteisoheptadecanoyl-cardiolipin synthase | 2 Phosphatidylglycerol (14-methyl-hexadecanoyl, anteiso-C17) <=> cardiolipin (14-methyl-hexadecanoyl, anteiso-C17) + Glycerol | cytosol | 2.7.8.- | WOW_RS11190 or WOW_RS06250 | -
isotetradecanoyl-cardiolipin synthase | 2 Phosphatidylglycerol (12-methyltridecanoyl, iso-C14) <=> cardiolipin (12-methyl-tridecanoyl, iso-C14) + Glycerol | cytosol | 2.7.8.- | WOW_RS11190 or WOW_RS06250 | -
isopentadecanoyl-cardiolipin synthase | 2 Phosphatidylglycerol (13-methyltetradecanoyl, iso-C15) <=> cardiolipin (13-methyl-tetradecanoyl, iso-C15) + Glycerol | cytosol | 2.7.8.- | WOW_RS06250 or WOW_RS11190 | -
isohexadecanoyl-cardiolipin synthase | 2 Phosphatidylglycerol (14-methylpentadecanoyl, iso-C16) <=> cardiolipin (14-methyl-pentadecanoyl, iso-C16) + Glycerol | cytosol | 2.7.8.- | WOW_RS06250 or WOW_RS11190 | -
isoheptadecanoyl-cardiolipin synthase | 2 Phosphatidylglycerol (15-methyl-hexadecanoyl, iso-C17) <=> cardiolipin (15-methyl-hexadecanoyl, iso-C17) + Glycerol | cytosol | 2.7.8.- | WOW_RS11190 or WOW_RS06250 | -
cardiolipin synthase | 2 Phosphatidylglycerol <=> cardiolipin + Glycerol | cytosol | - | WP_002385799.1 or WP_002356916.1 | -
Glycerol dehydrogenase | Glycerol + NAD+ => glycerone + H+ + NADH | cytosol | 1.1.1.6 | (WOW_RS17380 or WOW_RS07610 or WP_002355771.1 or WP_002363858.1 or WOW_RS10305) or (WOW_RS07610 or WOW_RS17380 or WOW_RS10305 or WP_002363858.1 or WP_002355771.1) | -
Glycerol Kinase | ATP + Glycerol => ADP + Glycerol 3-phosphate + H+ | cytosol | 2.7.1.30 | WOW_RS12505 or WP_002357138.1 | -
glycerol-3-phosphate acyltransferase (C12:0) | Dodecanoyl-ACP (n-C12:0ACP) + Glycerol 3-phosphate => 1-acyl-sn-glycerol 3-phosphate(2-) + acyl carrier protein | cytosol | 2.3.1.15 | WP_002360243.1 or (WOW_RS11345 and WOW_RS17225) | -
1-tetradecanoyl-sn-glycerol 3-phosphate O-acyltransferase (n-C12:0) | 1-acyl-sn-glycerol 3-phosphate(2-) + Dodecanoyl-ACP (n-C12:0ACP) => acyl carrier protein + 1,2-didodecanoyl-sn-glycerol 3-phosphate | cytosol | 2.3.1.51 | WP_002356461.1 or WOW_RS15280 | -
CDP-diacylglycerol synthetase (n-C12:0) | CTP + H+ + 1,2-didodecanoyl-sn-glycerol 3-phosphate => CDP-1,2-didodecanoylglycerol + Diphosphate | cytosol | 2.7.7.41 | WP_002359680.1 or WOW_RS14520 | -
Phosphatidylglycerol synthase (n-C12:0) | CDP-1,2-didodecanoylglycerol + Glycerol 3-phosphate => CMP + H+ + Phosphatidylglycerophosphate (didodecanoyl, n-C12:0) | cytosol | 2.7.8.5 | WP_002365382.1 or WOW_RS17405 | -
phosphatidylglycerol phosphate phosphatase (n-C14:0) | H2O + Phosphatidylglycerophosphate (didodecanoyl, n-C12:0) => Phosphatidylglycerol (didodecanoyl, n-C12:0) + phosphate | cytosol | 3.1.3.27 | WP_010710809.1 | -
Lysophospholipase L1 (2-acylglycerophosphotidate, n-C12:0) | 1-acyl-sn-glycerol 3-phosphate(2-) + H2O => laurate + Glycerol 3-phosphate + H+ | cytosol | 3.1.1.5 | WOW_RS04145 | -
glycerol-3-phosphate acyltransferase (C14:0) | Glycerol 3-phosphate + Myristoyl-ACP (n-C14:0ACP) => 1-tetradecanoyl-sn-glycerol 3-phosphate + acyl carrier protein | cytosol | 2.3.1.15 | WP_002360243.1 or (WOW_RS17225 and WOW_RS11345) | -
1-tetradecanoyl-sn-glycerol 3-phosphate O-acyltransferase (n-C14:0) | 1-tetradecanoyl-sn-glycerol 3-phosphate + Myristoyl-ACP (n-C14:0ACP) => acyl carrier protein + 1,2-ditetradecanoyl-sn-glycerol 3-phosphate | cytosol | 2.3.1.51 | WP_002356461.1 or WOW_RS15280 | -
Lysophospholipase L1 (2-acylglycerophosphotidate, n-C14:0) | 1-tetradecanoyl-sn-glycerol 3-phosphate + H2O => Glycerol 3-phosphate + H+ + tetradecanoate (n-C14:0) | cytosol | 3.1.1.5 | WOW_RS04145 | -
glycerol-3-phosphate acyltransferase (C14:1) | Glycerol 3-phosphate + cis-tetradec-7-enoyl-[acyl-carrier protein] (n-C14:1) => 1-tetradec-7-enoyl-sn-glycerol 3-phosphate + acyl carrier protein | cytosol | 2.3.1.15 | WP_002360243.1 or (WOW_RS11345 and WOW_RS17225) | -
1-tetradec-7-enoyl-sn-glycerol 3-phosphate O-acyltransferase (n-C14:1) | 1-tetradec-7-enoyl-sn-glycerol 3-phosphate + cis-tetradec-7-enoyl-[acyl-carrier protein] (n-C14:1) => acyl carrier protein + 1,2-ditetradec-7-enoyl-sn-glycerol 3-phosphate | cytosol | 2.3.1.51 | WOW_RS15280 or WP_002356461.1 | -
CDP-diacylglycerol synthetase (n-C14:1) | CTP + H+ + 1,2-ditetradec-7-enoyl-sn-glycerol 3-phosphate => CDP-1,2-ditetradec-7-enoylglycerol + Diphosphate | cytosol | 2.7.7.41 | WP_002359680.1 or WOW_RS14520 | -
Phosphatidylglycerol synthase (n-C14:1) | CDP-1,2-ditetradec-7-enoylglycerol + Glycerol 3-phosphate => CMP + H+ + Phosphatidylglycerophosphate (ditetradec-7-enoyl, n-C14:1) | cytosol | 2.7.8.5 | WP_002365382.1 or WOW_RS17405 | -
phosphatidylglycerol phosphate phosphatase (n-C14:1) | H2O + Phosphatidylglycerophosphate (ditetradec-7-enoyl, n-C14:1) => Phosphatidylglycerol (ditetradec-7-enoyl, n-C14:1) + phosphate | cytosol | 3.1.3.27 | WP_010710809.1 | -
Lysophospholipase L1 (2-acylglycerophosphotidate, n-C14:1) | 1-tetradec-7-enoyl-sn-glycerol 3-phosphate + H2O => Glycerol 3-phosphate + H+ + tetradecenoate (n-C14:1) | cytosol | 3.1.1.5 | WOW_RS04145 | -
glycerol-3-phosphate acyltransferase (C16:0) | Glycerol 3-phosphate + Palmitoyl-ACP (n-C16:0ACP) => 1-hexadecanoyl-sn-glycerol 3-phosphate + acyl carrier protein | cytosol | 2.3.1.15 | WP_002360243.1 or (WOW_RS11345 and WOW_RS17225) | -
palmitoyl-1-acylglycerol-3-phosphate O-acyltransferase | 1-hexadecanoyl-sn-glycerol 3-phosphate + Palmitoyl-CoA (n-C16:0CoA) => CoA + 1,2-dihexadecanoyl-sn-glycerol 3-phosphate | cytosol | 2.3.1.51 | WP_002356461.1 or WOW_RS15280 | -
CDP-diacylglycerol synthetase (n-C16:0) | CTP + H+ + 1,2-dihexadecanoyl-sn-glycerol 3-phosphate => CDP-1,2-dihexadecanoylglycerol + Diphosphate | cytosol | 2.7.7.41 | WOW_RS14520 or WP_002359680.1 | -
Phosphatidylglycerol synthase (n-C16:0) | CDP-1,2-dihexadecanoylglycerol + Glycerol 3-phosphate => CMP + H+ + Phosphatidylglycerophosphate (dihexadecanoyl, n-C16:0) | cytosol | 2.7.8.5 | WP_002365382.1 or WOW_RS17405 | -
phosphatidylglycerol phosphate phosphatase (n-C16:0) | H2O + Phosphatidylglycerophosphate (dihexadecanoyl, n-C16:0) => Phosphatidylglycerol (dihexadecanoyl, n-C16:0) + phosphate | cytosol | 3.1.3.27 | WP_010710809.1 | -
1-hexadecanoyl-sn-glycerol 3-phosphate O-acyltransferase (n-C16:0) | 1-hexadecanoyl-sn-glycerol 3-phosphate + Palmitoyl-ACP (n-C16:0ACP) => acyl carrier protein + 1,2-dihexadecanoyl-sn-glycerol 3-phosphate | cytosol | 2.3.1.51 | WP_002356461.1 or WOW_RS15280 | -
Lysophospholipase L1 (2-acylglycerophosphotidate, n-C16:0) | 1-hexadecanoyl-sn-glycerol 3-phosphate + H2O => Glycerol 3-phosphate + H+ + Hexadecanoate (n-C16:0) | cytosol | 3.1.1.5 | WOW_RS04145 | -
glycerol-3-phosphate acyltransferase (C16:1) | Glycerol 3-phosphate + cis-hexadec-9-enoyl-[acyl-carrier protein] (n-C16:1) => 1-hexadec-9-enoyl-sn-glycerol 3-phosphate + acyl carrier protein | cytosol | 2.3.1.15 | WP_002360243.1 or (WOW_RS17225 and WOW_RS11345) | -
1-hexadec-7-enoyl-sn-glycerol 3-phosphate O-acyltransferase (n-C16:1) | 1-hexadec-9-enoyl-sn-glycerol 3-phosphate + cis-hexadec-9-enoyl-[acyl-carrier protein] (n-C16:1) => acyl carrier protein + 1,2-dihexadec-9-enoyl-sn-glycerol 3-phosphate | cytosol | 2.3.1.51 | WOW_RS15280 or WP_002356461.1 | -
CDP-diacylglycerol synthetase (n-C16:1) | CTP + H+ + 1,2-dihexadec-9-enoyl-sn-glycerol 3-phosphate => CDP-1,2-dihexadec-9-enoylglycerol + Diphosphate | cytosol | 2.7.7.41 | WOW_RS14520 or WP_002359680.1 | -
Phosphatidylglycerol synthase (n-C16:1) | CDP-1,2-dihexadec-9-enoylglycerol + Glycerol 3-phosphate => CMP + H+ + Phosphatidylglycerophosphate (dihexadec-9-enoyl, n-C16:1) | cytosol | 2.7.8.5 | WP_002365382.1 or WOW_RS17405 | -
phosphatidylglycerol phosphate phosphatase (n-C16:1) | H2O + Phosphatidylglycerophosphate (dihexadec-9-enoyl, n-C16:1) => Phosphatidylglycerol (dihexadec-9-enoyl, n-C16:1) + phosphate | cytosol | 3.1.3.27 | WP_010710809.1 | -
Lysophospholipase L1 (2-acylglycerophosphotidate, n-C16:1) | 1-hexadec-9-enoyl-sn-glycerol 3-phosphate + H2O => Glycerol 3-phosphate + H+ + Hexadecenoate (n-C16:1) | cytosol | 3.1.1.5 | WOW_RS04145 | -
glycerol-3-phosphate acyltransferase (C18:0) | Glycerol 3-phosphate + Octadecanoyl-ACP (n-C18:0ACP) => 1-octadecanoyl-sn-glycerol 3-phosphate + acyl carrier protein | cytosol | 2.3.1.15 | WP_002360243.1 or (WOW_RS17225 and WOW_RS11345) | -
stearoyl-1-acylglycerol-3-phosphate O-acyltransferase | 1-octadecanoyl-sn-glycerol 3-phosphate + Stearoyl-CoA (n-C18:0CoA) => CoA + 1,2-dioctadecanoyl-sn-glycerol 3-phosphate | cytosol | 2.3.1.51 | WP_002356461.1 or WOW_RS15280 | -
CDP-diacylglycerol synthetase (n-C18:0) | CTP + H+ + 1,2-dioctadecanoyl-sn-glycerol 3-phosphate => CDP-1,2-dioctadecanoylglycerol + Diphosphate | cytosol | 2.7.7.41 | WOW_RS14520 or WP_002359680.1 | -
Phosphatidylglycerol synthase (n-C18:0) | CDP-1,2-dioctadecanoylglycerol + Glycerol 3-phosphate => CMP + H+ + Phosphatidylglycerophosphate (dioctadecanoyl, n-C18:0) | cytosol | 2.7.8.5 | WP_002365382.1 or WOW_RS17405 | -
phosphatidylglycerol phosphate phosphatase (n-C18:0) | H2O + Phosphatidylglycerophosphate (dioctadecanoyl, n-C18:0) => Phosphatidylglycerol (dioctadecanoyl, n-C18:0) + phosphate | cytosol | 3.1.3.27 | WP_010710809.1 | -
Phosphatidylserine syntase (n-C18:0) | CDP-1,2-dioctadecanoylglycerol + L-serine => CMP + H+ + phosphatidylserine (dioctadecanoyl, n-C18:0) | cytosol | 2.7.8.8 | - | -
Phosphatidylserine decarboxylase (n-C18:0) | H+ + phosphatidylserine (dioctadecanoyl, n-C18:0) => CO2 + phosphatidylethanolamine (dioctadecanoyl, n-C18:0) | cytosol | 4.1.1.65 | - | -
1-octadecanoyl-sn-glycerol 3-phosphate O-acyltransferase (n-C18:0) | 1-octadecanoyl-sn-glycerol 3-phosphate + Octadecanoyl-ACP (n-C18:0ACP) => acyl carrier protein + 1,2-dioctadecanoyl-sn-glycerol 3-phosphate | cytosol | 2.3.1.51 | WP_002356461.1 or WOW_RS15280 | -
Lysophospholipase L1 (2-acylglycerophosphotidate, n-C18:0) | 1-octadecanoyl-sn-glycerol 3-phosphate + H2O => Glycerol 3-phosphate + H+ + octadecanoate (n-C18:0) | cytosol | 3.1.1.5 | WOW_RS04145 | -
glycerol-3-phosphate acyltransferase (C18:1) | Glycerol 3-phosphate + cis-octadec-11-enoyl-[acyl-carrier protein] (n-C18:1) => 1-octadec-11-enoyl-sn-glycerol 3-phosphate + acyl carrier protein | cytosol | 2.3.1.15 | WP_002360243.1 or (WOW_RS11345 and WOW_RS17225) | -
1-octadec-7-enoyl-sn-glycerol 3-phosphate O-acyltransferase (n-C18:1) | 1-octadec-11-enoyl-sn-glycerol 3-phosphate + cis-octadec-11-enoyl-[acyl-carrier protein] (n-C18:1) => acyl carrier protein + 1,2-dioctadec-11-enoyl-sn-glycerol 3-phosphate | cytosol | 2.3.1.51 | WOW_RS15280 or WP_002356461.1 | -
CDP-diacylglycerol synthetase (n-C18:1) | CTP + H+ + 1,2-dioctadec-11-enoyl-sn-glycerol 3-phosphate => CDP-1,2-dioctadec-11-enoylglycerol + Diphosphate | cytosol | 2.7.7.41 | WP_002359680.1 or WOW_RS14520 | -
Phosphatidylglycerol synthase (n-C18:1) | CDP-1,2-dioctadec-11-enoylglycerol + Glycerol 3-phosphate => CMP + H+ + Phosphatidylglycerophosphate (dioctadec-11-enoyl, n-C18:1) | cytosol | 2.7.8.5 | WP_002365382.1 or WOW_RS17405 | -
phosphatidylglycerol phosphate phosphatase (n-C18:1) | H2O + Phosphatidylglycerophosphate (dioctadec-11-enoyl, n-C18:1) => Phosphatidylglycerol (dioctadec-11-enoyl, n-C18:1) + phosphate | cytosol | 3.1.3.27 | WP_010710809.1 | -
Lysophospholipase L1 (2-acylglycerophosphotidate, n-C18:1) | 1-octadec-11-enoyl-sn-glycerol 3-phosphate + H2O => Glycerol 3-phosphate + H+ + octadecenoate (n-C18:1) | cytosol | 3.1.1.5 | WOW_RS04145 | -
anteisopentadecanoyl-glycerol-3-phosphate O-acyltransferase | fa4coa,Anteiso-C15:0 CoA Anteisopentadecanoyl-CoA + Glycerol 3-phosphate + H+ => 1-anteisopentadecanoyl-sn-glycerol 3-phosphate (12-methyl-tetradecanoyl, anteiso-C15) + CoA | cytosol | 2.3.1.15 | WP_002360243.1 or (WOW_RS11345 and WOW_RS17225) | -
anteisopentadecanoyl-1-acylglycerol-3-phosphate O-acyltransferase | 1-anteisopentadecanoyl-sn-glycerol 3-phosphate (12-methyl-tetradecanoyl, anteiso-C15) + fa4coa,Anteiso-C15:0 CoA Anteisopentadecanoyl-CoA => CoA + H+ + 1,2-dianteisopentadecanoyl-sn-glycerol 3-phosphate (12-methyl-tetradecanoyl, anteiso-C15) | cytosol | 2.3.1.51 | WP_002356461.1 or WOW_RS15280 | -
anteisopentadecanoyl-phosphatidate cytidylyltransferase | CTP + H+ + 1,2-dianteisopentadecanoyl-sn-glycerol 3-phosphate (12-methyl-tetradecanoyl, anteiso-C15) => CDP-1,2-dianteisopentadecanoylglycerol (12-methyl-tetradecanoyl, anteiso-C15) + Diphosphate | cytosol | 2.7.7.41 | WP_002359680.1 or WOW_RS14520 | -
anteisopentadecanoyl-CDPdiacylglycerolsn-glycerol-3-phosphate 3-phosphatidyltransferase | CDP-1,2-dianteisopentadecanoylglycerol (12-methyl-tetradecanoyl, anteiso-C15) + Glycerol 3-phosphate => CMP + H+ + Phosphatidylglycerophosphate (12-methyl-tetradecanoyl, anteiso-C15) | cytosol | 2.7.8.5 | WOW_RS17405 or WP_002365382.1 | -
anteisopentadecanoyl-Phosphatidylglycerophosphate phosphohydrolase | H2O + Phosphatidylglycerophosphate (12-methyl-tetradecanoyl, anteiso-C15) => Phosphatidylglycerol (12-methyl-tetradecanoyl, anteiso-C15) + phosphate | cytosol | 3.1.3.27 | WP_010710809.1 | -
anteisoheptadecanoyl-glycerol-3-phosphate O-acyltransferase | fa12coa,Anteiso-C17:0 CoA Anteisoheptadecanoyl-CoA + Glycerol 3-phosphate => 1-anteisoheptadecanoyl-sn-glycerol 3-phosphate (14-methyl-hexadecanoyl, anteiso-C17) + CoA | cytosol | 2.3.1.15 | WP_002360243.1 or (WOW_RS17225 and WOW_RS11345) | -
anteisoheptadecanoyl-1-acylglycerol-3-phosphate O-acyltransferase | 1-anteisoheptadecanoyl-sn-glycerol 3-phosphate (14-methyl-hexadecanoyl, anteiso-C17) + fa12coa,Anteiso-C17:0 CoA Anteisoheptadecanoyl-CoA => CoA + 1,2-dianteisoheptadecanoyl-sn-glycerol 3-phosphate (14-methyl-hexadecanoyl, anteiso-C17) | cytosol | 2.3.1.51 | WP_002356461.1 or WOW_RS15280 | -
anteisoheptadecanoyl-phosphatidate cytidylyltransferase | CTP + H+ + 1,2-dianteisoheptadecanoyl-sn-glycerol 3-phosphate (14-methyl-hexadecanoyl, anteiso-C17) => CDP-1,2-dianteisoheptadecanoylglycerol (14-methyl-hexadecanoyl, anteiso-C17) + Diphosphate | cytosol | 2.7.7.41 | WOW_RS14520 or WP_002359680.1 | -
anteisoheptadecanoyl-CDPdiacylglycerolsn-glycerol-3-phosphate 3-phosphatidyltransferase | CDP-1,2-dianteisoheptadecanoylglycerol (14-methyl-hexadecanoyl, anteiso-C17) + Glycerol 3-phosphate => CMP + H+ + Phosphatidylglycerophosphate (14-methyl-hexadecanoyl, anteiso-C17) | cytosol | 2.7.8.5 | WP_002365382.1 or WOW_RS17405 | -
anteisoheptadecanoyl-Phosphatidylglycerophosphate phosphohydrolase | H2O + Phosphatidylglycerophosphate (14-methyl-hexadecanoyl, anteiso-C17) => Phosphatidylglycerol (14-methyl-hexadecanoyl, anteiso-C17) + phosphate | cytosol | 3.1.3.27 | WP_010710809.1 | -
anteisoheptadecanoyl-CDPdiacylglycerol-serine O-phosphatidyltransferase | CDP-1,2-dianteisoheptadecanoylglycerol (14-methyl-hexadecanoyl, anteiso-C17) + L-serine => CMP + H+ + Phosphatidylserine (14-methyl-hexadecanoyl, anteiso-C17) | cytosol | 2.7.8.8 | - | -
anteisoheptadecanoyl-phosphatidylserine decarboxylase | H+ + Phosphatidylserine (14-methyl-hexadecanoyl, anteiso-C17) => CO2 + Phosphatidylethanolamine (14-methyl-hexadecanoyl, anteiso-C17) | cytosol | 4.1.1.65 | - | -
isotetradecanoyl-glycerol-3-phosphate O-acyltransferase | Glycerol 3-phosphate + H+ + fa1coa,Iso-C14:0 CoA Isotetradecanoyl-CoA => 1-isotetradecanoyl-sn-glycerol 3-phosphate (12-methyl-tridecanoyl, iso-C14) + CoA | cytosol | 2.3.1.15 | WP_002360243.1 or (WOW_RS11345 and WOW_RS17225) | -
isotetradecanoyl-1-acylglycerol-3-phosphate O-acyltransferase | 1-isotetradecanoyl-sn-glycerol 3-phosphate (12-methyl-tridecanoyl, iso-C14) + fa1coa,Iso-C14:0 CoA Isotetradecanoyl-CoA => CoA + H+ + 1,2-diisotetradecanoyl-sn-glycerol 3-phosphate (12-methyl-tridecanoyl, iso-C14) | cytosol | 2.3.1.51 | WOW_RS15280 or WP_002356461.1 | -
isotetradecanoyl-phosphatidate cytidylyltransferase | CTP + H+ + 1,2-diisotetradecanoyl-sn-glycerol 3-phosphate (12-methyl-tridecanoyl, iso-C14) => CDP-1,2-diisotetradecanoylglycerol (12-methyl-tridecanoyl, iso-C14) + Diphosphate | cytosol | 2.7.7.41 | WP_002359680.1 or WOW_RS14520 | -